One subsystem of AGORA2 Staphylococcus aureus subsp aureus 21272, a genome-scale metabolic model of Staphylococcus aureus subsp aureus 21272, version 2.01: 11 reactions and 10 genes.

- apoprotein + CoA → acyl carrier protein + H+ + adenosine 3,5-bismonophosphate(4-) in the cytosol. acyl-carrier protein synthase (EC 2.7.8.7), encoded by SA21272_RS11450. MetaNetX MNXR81542.
- 3-methyl-2-oxobutanoate + H2O + 5,10-Methylenetetrahydrofolate → 2-Dehydropantoate + 5,6,7,8-Tetrahydrofolate in the cytosol. 3-methyl-2-oxobutanoate hydroxymethyltransferase (EC 2.1.2.11), encoded by 904750.3.594.peg. MetaNetX MNXR3626.
- 2-Dehydropantoate + H+ + NADPH → NADP+ + (R)-Pantoate in the cytosol. 2-dehydropantoate 2-reductase (EC 1.1.1.169), encoded by 904750.3.2153.peg or 904750.3.595.peg.
- beta-alanine + ATP + (R)-Pantoate → AMP + H+ + (R)-Pantothenate + Diphosphate in the cytosol. pantothenate synthase (EC 6.3.2.1), encoded by 904750.3.593.peg. MetaNetX MNXR4088.
- ATP + (R)-Pantothenate → D-4-Phosphopantothenate + ADP + H+ in the cytosol. Pantothenate Kinase (EC 2.7.1.33), encoded by 904750.3.1423_8.peg. Rhea 16376; KEGG R03018; MetaNetX MNXR103050.
- D-4-Phosphopantothenate + ATP + L-cysteine → N-((R)-4-Phosphopantothenoyl)-L-cysteine + AMP + H+ + Diphosphate in the cytosol. Phosphopantothenate-Cysteine Ligase (EC 6.3.2.-, 6.3.2.5), encoded by SA21272_RS15750. Rhea 25159; KEGG R04230; MetaNetX MNXR103120.
- N-((R)-4-Phosphopantothenoyl)-L-cysteine + H+ → CO2 + Pantetheine 4-phosphate in the cytosol. Phosphopantothenoylcysteine Decarboxylase (EC 4.1.1.36), encoded by 904750.3.2344.peg. Rhea 16796; KEGG R03269; MetaNetX MNXR103098.
- ATP + H+ + Pantetheine 4-phosphate → Dephospho-CoA + Diphosphate in the cytosol. Phosphopantetheine Adenylyltransferase (Ec 2.7.7.3), encoded by 904750.3.1346_15.peg. MetaNetX MNXR4514.
- ATP + Dephospho-CoA → ADP + CoA + H+ in the cytosol. Dephospho Coenzyme A Kinase (EC 2.7.1.24), encoded by 904750.3.403_12.peg. Rhea 18248; KEGG R00130; MetaNetX MNXR97762.
- ATP + pantetheine ⇌ ADP + H+ + Pantetheine 4-phosphate in the cytosol. ATP:Pantothenate 4-Phosphotransferase (EC 2.7.1.33), encoded by 904750.3.1423_8.peg. MetaNetX MNXR5843.
- D-4-Phosphopantothenate + CTP + L-cysteine → N-((R)-4-Phosphopantothenoyl)-L-cysteine + CMP + H+ + Diphosphate in the cytosol. (R)-4-Phosphopantothenate:L-Cysteine Ligase Ec:6.3.2.5, encoded by 904750.3.2344.peg. MetaNetX MNXR4400.

Genes: SA21272_RS11450, 904750.3.403_12.peg, 904750.3.2153.peg, 904750.3.595.peg, 904750.3.594.peg, 904750.3.593.peg, 904750.3.1423_8.peg, 904750.3.2344.peg, SA21272_RS15750, 904750.3.1346_15.peg

Subsystem: CoA synthesis